Pathway: Metabolic pathways - Cronobacter sakazakii ATCC BAA-894 (part 2 of 9)
KEGG pathway esa01100
Organism: Cronobacter sakazakii ATCC BAA-894 (Prokaryotes > Bacteria > Enterobacteria > Cronobacter)
Genes are placed on KEGG's reference pathway by orthology. The organism may not use every step.

Pentose phosphate pathway (Pentose phosphate cycle) (module M00004, complete in this genome)
1. beta-D-Glucose 6-phosphate <=> D-Glucono-1,5-lactone 6-phosphate. beta-D-Glucose 6-phosphate + NADP+ <=> D-Glucono-1,5-lactone 6-phosphate + NADPH + H+ (R02736, EC 1.1.1.363, 1.1.1.49). Catalysed by glucose-6-phosphate 1-dehydrogenase: ESA_01389. Alternatively: beta-D-Glucose 6-phosphate + NAD+ <=> D-Glucono-1,5-lactone 6-phosphate + NADH + H+ (R10907, EC 1.1.1.363). Catalysed by glucose-6-phosphate 1-dehydrogenase: ESA_01389.
2. D-Glucono-1,5-lactone 6-phosphate <=> 6-Phospho-D-gluconate. D-Glucono-1,5-lactone 6-phosphate + H2O <=> 6-Phospho-D-gluconate (R02035, EC 3.1.1.31). Catalysed by 6-phosphogluconolactonase: ESA_02577.
3. 6-Phospho-D-gluconate <=> D-Ribulose 5-phosphate. 6-Phospho-D-gluconate + NADP+ <=> D-Ribulose 5-phosphate + CO2 + NADPH + H+ (R01528, EC 1.1.1.44). Catalysed by 6-phosphogluconate dehydrogenase: ESA_01189. Alternatively: 6-Phospho-D-gluconate + NAD+ <=> D-Ribulose 5-phosphate + CO2 + NADH + H+ (R10221, EC 1.1.1.343). Catalysed by 6-phosphogluconate dehydrogenase: ESA_01189.
4. D-Ribulose 5-phosphate <=> D-Xylulose 5-phosphate (R01529, EC 5.1.3.1). Catalysed by ribulose-phosphate 3-epimerase: ESA_04356.
5. From the product of step 3: D-Ribulose 5-phosphate <=> D-Ribose 5-phosphate. D-Ribose 5-phosphate <=> D-Ribulose 5-phosphate (R01056, EC 5.3.1.6). Catalysed by ribose 5-phosphate isomerase A: ESA_00415.
6. D-Ribose 5-phosphate + D-Xylulose 5-phosphate <=> Sedoheptulose 7-phosphate + D-Glyceraldehyde 3-phosphate. Sedoheptulose 7-phosphate + D-Glyceraldehyde 3-phosphate <=> D-Ribose 5-phosphate + D-Xylulose 5-phosphate (R01641, EC 2.2.1.1). Catalysed by transketolase: ESA_00406, ESA_00788.
7. Sedoheptulose 7-phosphate + D-Glyceraldehyde 3-phosphate <=> D-Erythrose 4-phosphate + D-Fructose 6-phosphate (R08575, EC 2.2.1.2). Catalysed by transaldolase: ESA_00789, ESA_03330.
8. D-Erythrose 4-phosphate + D-Xylulose 5-phosphate <=> D-Fructose 6-phosphate + D-Glyceraldehyde 3-phosphate. D-Fructose 6-phosphate + D-Glyceraldehyde 3-phosphate <=> D-Erythrose 4-phosphate + D-Xylulose 5-phosphate (R01067, EC 2.2.1.1). Catalysed by transketolase: ESA_00406, ESA_00788.
9. D-Fructose 6-phosphate <=> alpha-D-Glucose 6-phosphate. alpha-D-Glucose 6-phosphate <=> D-Fructose 6-phosphate (R13199, EC 5.3.1.9). Catalysed by glucose-6-phosphate isomerase: ESA_00069.
10. alpha-D-Glucose 6-phosphate <=> beta-D-Glucose 6-phosphate (R02739, EC 5.1.3.15, 5.3.1.9). Catalysed by glucose-6-phosphate 1-epimerase: ESA_02171; glucose-6-phosphate isomerase: ESA_00069.

Valine/isoleucine biosynthesis, pyruvate => valine / 2-oxobutanoate => isoleucine (module M00019, complete in this genome)
1. Pyruvate <=> (S)-2-Acetolactate. (S)-2-Acetolactate + CO2 <=> 2 Pyruvate (R00226, EC 2.2.1.6). Catalysed by acetolactate synthase I/II/III large subunit: ESA_00861, ESA_03261, ESA_03788; acetolactate synthase I/III small subunit: ESA_03260; acetolactate synthase II small subunit: ESA_03787.
2. (S)-2-Acetolactate <=> 3-Hydroxy-3-methyl-2-oxobutanoic acid (R05071, EC 1.1.1.86). Catalysed by ketol-acid reductoisomerase: ESA_03781.
3. 3-Hydroxy-3-methyl-2-oxobutanoic acid => (R)-2,3-Dihydroxy-3-methylbutanoate. (R)-2,3-Dihydroxy-3-methylbutanoate + NADP+ <=> 3-Hydroxy-3-methyl-2-oxobutanoic acid + NADPH + H+ (R04440, EC 1.1.1.86). Catalysed by ketol-acid reductoisomerase: ESA_03781.
* Alternative to steps 2-3: (S)-2-Acetolactate => (R)-2,3-Dihydroxy-3-methylbutanoate. (R)-2,3-Dihydroxy-3-methylbutanoate + NADP+ <=> (S)-2-Acetolactate + NADPH + H+ (R04439, EC 1.1.1.86). Catalysed by ketol-acid reductoisomerase: ESA_03781.
4. (R)-2,3-Dihydroxy-3-methylbutanoate <=> 3-Methyl-2-oxobutanoic acid. (R)-2,3-Dihydroxy-3-methylbutanoate <=> 3-Methyl-2-oxobutanoic acid + H2O (R04441, EC 4.2.1.9). Catalysed by dihydroxy-acid dehydratase: ESA_03785.
5. 3-Methyl-2-oxobutanoic acid <=> L-Valine. L-Valine + 2-Oxoglutarate <=> 3-Methyl-2-oxobutanoic acid + L-Glutamate (R01214, EC 2.6.1.42). Catalysed by branched-chain amino acid aminotransferase: ESA_03786.
6. New starting compound: 2-Oxobutanoate <=> (S)-2-Aceto-2-hydroxybutanoate. Pyruvate + 2-Oxobutanoate <=> (S)-2-Aceto-2-hydroxybutanoate + CO2 (R08648, EC 2.2.1.6). Catalysed by acetolactate synthase I/II/III large subunit: ESA_00861, ESA_03261, ESA_03788; acetolactate synthase I/III small subunit: ESA_03260; acetolactate synthase II small subunit: ESA_03787.
7. (S)-2-Aceto-2-hydroxybutanoate <=> (R)-3-Hydroxy-3-methyl-2-oxopentanoate (R05069, EC 1.1.1.86). Catalysed by ketol-acid reductoisomerase: ESA_03781.
8. (R)-3-Hydroxy-3-methyl-2-oxopentanoate => (R)-2,3-Dihydroxy-3-methylpentanoate. (R)-2,3-Dihydroxy-3-methylpentanoate + NADP+ <=> (R)-3-Hydroxy-3-methyl-2-oxopentanoate + NADPH + H+ (R05068, EC 1.1.1.86). Catalysed by ketol-acid reductoisomerase: ESA_03781.
9. (R)-2,3-Dihydroxy-3-methylpentanoate <=> (S)-3-Methyl-2-oxopentanoic acid. (R)-2,3-Dihydroxy-3-methylpentanoate <=> (S)-3-Methyl-2-oxopentanoic acid + H2O (R05070, EC 4.2.1.9). Catalysed by dihydroxy-acid dehydratase: ESA_03785.
10. (S)-3-Methyl-2-oxopentanoic acid <=> L-Isoleucine. L-Isoleucine + 2-Oxoglutarate <=> (S)-3-Methyl-2-oxopentanoic acid + L-Glutamate (R02199, EC 2.6.1.42). Catalysed by branched-chain amino acid aminotransferase: ESA_03786.

Methionine salvage pathway (module M00034, complete in this genome)
1. L-Methionine <=> S-Adenosyl-L-methionine. Orthophosphate + Diphosphate + S-Adenosyl-L-methionine <=> ATP + L-Methionine + H2O (R00177, EC 2.5.1.6). Catalysed by S-adenosylmethionine synthetase: ESA_00400.
2. S-Adenosyl-L-methionine <=> S-Adenosylmethioninamine. S-Adenosyl-L-methionine + H+ <=> S-Adenosylmethioninamine + CO2 (R00178, EC 4.1.1.50). Catalysed by S-adenosylmethionine decarboxylase: ESA_03213.
3. S-Adenosylmethioninamine <=> 5'-Methylthioadenosine. S-Adenosylmethioninamine + Putrescine <=> 5'-Methylthioadenosine + Spermidine (R01920, EC 2.5.1.16). Catalysed by spermidine synthase: ESA_03212.
4. 5'-Methylthioadenosine <=> 5-Methylthio-D-ribose. 5'-Methylthioadenosine + H2O <=> Adenine + 5-Methylthio-D-ribose (R01401, EC 3.2.2.9). Catalysed by adenosylhomocysteine nucleosidase: ESA_03181.
5. 5-Methylthio-D-ribose <=> S-Methyl-5-thio-D-ribose 1-phosphate. ATP + 5-Methylthio-D-ribose <=> ADP + S-Methyl-5-thio-D-ribose 1-phosphate (R04143, EC 2.7.1.100). Catalysed by 5-methylthioribose kinase: ESA_00811.
* Alternative to steps 4-5: 5'-Methylthioadenosine <=> S-Methyl-5-thio-D-ribose 1-phosphate. 5'-Methylthioadenosine + Orthophosphate <=> Adenine + S-Methyl-5-thio-D-ribose 1-phosphate (R01402, EC 2.4.2.28). Catalysed by purine-nucleoside/S-methyl-5'-thioadenosine phosphorylase / adenosine deaminase: ESA_00661.
6. S-Methyl-5-thio-D-ribose 1-phosphate <=> S-Methyl-5-thio-D-ribulose 1-phosphate (R04420, EC 5.3.1.23). Catalysed by methylthioribose-1-phosphate isomerase: ESA_00812.
7. S-Methyl-5-thio-D-ribulose 1-phosphate <=> 2,3-Diketo-5-methylthiopentyl-1-phosphate. S-Methyl-5-thio-D-ribulose 1-phosphate <=> 2,3-Diketo-5-methylthiopentyl-1-phosphate + H2O (R07392, EC 4.2.1.109). Catalysed by methylthioribulose-1-phosphate dehydratase: ESA_02724.
8. 2,3-Diketo-5-methylthiopentyl-1-phosphate <=> 2-Hydroxy-3-keto-5-methylthiopentenyl-1-phosphate. Reaction R07393. No gene is listed for this step.
9. 2-Hydroxy-3-keto-5-methylthiopentenyl-1-phosphate <=> 1,2-Dihydroxy-5-(methylthio)pent-1-en-3-one. Reaction R07394. No gene is listed for this step.
* Alternative to steps 8-9: 2,3-Diketo-5-methylthiopentyl-1-phosphate <=> 1,2-Dihydroxy-5-(methylthio)pent-1-en-3-one. 2,3-Diketo-5-methylthiopentyl-1-phosphate + H2O <=> 1,2-Dihydroxy-5-(methylthio)pent-1-en-3-one + Orthophosphate (R07395, EC 3.1.3.77). Catalysed by enolase-phosphatase E1: ESA_02725.
10. 1,2-Dihydroxy-5-(methylthio)pent-1-en-3-one <=> 4-Methylthio-2-oxobutanoic acid. 1,2-Dihydroxy-5-(methylthio)pent-1-en-3-one + Oxygen <=> 4-Methylthio-2-oxobutanoic acid + Formate (R07364, EC 1.13.11.54). Catalysed by 1,2-dihydroxy-3-keto-5-methylthiopentene dioxygenase: ESA_02726.
11. 4-Methylthio-2-oxobutanoic acid <=> L-Methionine. 4-Methylthio-2-oxobutanoic acid + L-Glutamate <=> L-Methionine + 2-Oxoglutarate (R07396, EC 2.6.1.57). Catalysed by aromatic-amino-acid transaminase: ESA_00101.

Heme biosynthesis, plants and bacteria, glutamate => heme (module M00121, complete in this genome)
1. L-Glutamate <=> L-Glutamyl-tRNA(Glu). tRNA(Glu) + L-Glutamate + ATP <=> L-Glutamyl-tRNA(Glu) + Diphosphate + AMP (R05578, EC 6.1.1.17). Catalysed by glutamyl-tRNA synthetase: ESA_00841.
2. L-Glutamyl-tRNA(Glu) <=> (S)-4-Amino-5-oxopentanoate. L-Glutamyl-tRNA(Glu) + NADPH + H+ <=> (S)-4-Amino-5-oxopentanoate + tRNA(Glu) + NADP+ (R04109, EC 1.2.1.70). Catalysed by glutamyl-tRNA reductase: ESA_01496.
3. (S)-4-Amino-5-oxopentanoate <=> 5-Aminolevulinate. 5-Aminolevulinate <=> (S)-4-Amino-5-oxopentanoate (R02272, EC 5.4.3.8). Catalysed by glutamate-1-semialdehyde 2,1-aminomutase: ESA_03186.
4. 5-Aminolevulinate <=> Porphobilinogen. 2 5-Aminolevulinate <=> Porphobilinogen + 2 H2O (R00036, EC 4.2.1.24). Catalysed by porphobilinogen synthase: ESA_02936.
5. Porphobilinogen <=> Hydroxymethylbilane. 4 Porphobilinogen + H2O <=> Hydroxymethylbilane + 4 Ammonia (R00084, EC 2.5.1.61). Catalysed by hydroxymethylbilane synthase: ESA_03753.
6. Hydroxymethylbilane <=> Uroporphyrinogen III. Hydroxymethylbilane <=> Uroporphyrinogen III + H2O (R03165, EC 4.2.1.75). Catalysed by uroporphyrinogen-III synthase: ESA_03754.
7. Uroporphyrinogen III <=> Coproporphyrinogen III. Uroporphyrinogen III <=> Coproporphyrinogen III + 4 CO2 (R03197, EC 4.1.1.37). Catalysed by uroporphyrinogen decarboxylase: ESA_03676.
8. Coproporphyrinogen III <=> Protoporphyrinogen IX. Coproporphyrinogen III + Oxygen <=> Protoporphyrinogen IX + 2 CO2 + 2 H2O (R03220, EC 1.3.3.3). Catalysed by coproporphyrinogen III oxidase: ESA_00813. Alternatively: Coproporphyrinogen III + 2 S-Adenosyl-L-methionine <=> Protoporphyrinogen IX + 2 CO2 + 2 L-Methionine + 2 5'-Deoxyadenosine (R06895, EC 1.3.98.3). Catalysed by oxygen-independent coproporphyrinogen III oxidase: ESA_04045.
9. Protoporphyrinogen IX <=> Protoporphyrin. Protoporphyrinogen IX + 3 Quinone <=> Protoporphyrin + 3 Hydroquinone (R09489, EC 1.3.5.3). Catalysed by menaquinone-dependent protoporphyrinogen oxidase: ESA_03710.
10. Protoporphyrin <=> Heme. Protoporphyrin + Fe2+ <=> Heme + 2 H+ (R00310, EC 4.98.1.1). Catalysed by protoporphyrin/coproporphyrin ferrochelatase: ESA_02788.

Histidine biosynthesis, PRPP => histidine (module M00026, complete in this genome)
1. 5-Phospho-alpha-D-ribose 1-diphosphate <=> 1-(5-Phospho-D-ribosyl)-ATP. 1-(5-Phospho-D-ribosyl)-ATP + Diphosphate <=> ATP + 5-Phospho-alpha-D-ribose 1-diphosphate (R01071, EC 2.4.2.17). Catalysed by ATP phosphoribosyltransferase: ESA_01198.
2. 1-(5-Phospho-D-ribosyl)-ATP <=> Phosphoribosyl-AMP. 1-(5-Phospho-D-ribosyl)-ATP + H2O <=> Phosphoribosyl-AMP + Diphosphate (R04035, EC 3.6.1.31). Catalysed by phosphoribosyl-AMP cyclohydrolase / phosphoribosyl-ATP pyrophosphohydrolase: ESA_01191.
3. Phosphoribosyl-AMP <=> 5-(5-Phospho-D-ribosylaminoformimino)-1-(5-phosphoribosyl)-imidazole-4-carboxamide. Phosphoribosyl-AMP + H2O <=> 5-(5-Phospho-D-ribosylaminoformimino)-1-(5-phosphoribosyl)-imidazole-4-carboxamide (R04037, EC 3.5.4.19). Catalysed by phosphoribosyl-AMP cyclohydrolase / phosphoribosyl-ATP pyrophosphohydrolase: ESA_01191.
4. 5-(5-Phospho-D-ribosylaminoformimino)-1-(5-phosphoribosyl)-imidazole-4-carboxamide <=> N-(5'-Phospho-D-1'-ribulosylformimino)-5-amino-1-(5''-phospho-D-ribosyl)-4-imidazolecarboxamide (R04640, EC 5.3.1.16). Catalysed by phosphoribosylformimino-5-aminoimidazole carboxamide ribotide isomerase: ESA_01193.
5. N-(5'-Phospho-D-1'-ribulosylformimino)-5-amino-1-(5''-phospho-D-ribosyl)-4-imidazolecarboxamide <=> D-erythro-1-(Imidazol-4-yl)glycerol 3-phosphate. N-(5'-Phospho-D-1'-ribulosylformimino)-5-amino-1-(5''-phospho-D-ribosyl)-4-imidazolecarboxamide + L-Glutamine <=> D-erythro-1-(Imidazol-4-yl)glycerol 3-phosphate + 1-(5'-Phosphoribosyl)-5-amino-4-imidazolecarboxamide + L-Glutamate (R04558, EC 4.3.2.10). Catalysed by imidazole glycerol-phosphate synthase subunit HisF: ESA_01192; imidazole glycerol-phosphate synthase subunit HisH: ESA_01194.
6. D-erythro-1-(Imidazol-4-yl)glycerol 3-phosphate <=> 3-(Imidazol-4-yl)-2-oxopropyl phosphate. D-erythro-1-(Imidazol-4-yl)glycerol 3-phosphate <=> 3-(Imidazol-4-yl)-2-oxopropyl phosphate + H2O (R03457, EC 4.2.1.19). Catalysed by imidazoleglycerol-phosphate dehydratase / histidinol-phosphatase: ESA_01195.
7. 3-(Imidazol-4-yl)-2-oxopropyl phosphate <=> L-Histidinol phosphate. L-Histidinol phosphate + 2-Oxoglutarate <=> 3-(Imidazol-4-yl)-2-oxopropyl phosphate + L-Glutamate (R03243, EC 2.6.1.9). Catalysed by histidinol-phosphate aminotransferase: ESA_01196.
8. L-Histidinol phosphate <=> L-Histidinol. L-Histidinol phosphate + H2O <=> L-Histidinol + Orthophosphate (R03013, EC 3.1.3.15). Catalysed by imidazoleglycerol-phosphate dehydratase / histidinol-phosphatase: ESA_01195.
9. L-Histidinol <=> L-Histidinal. L-Histidinol + NAD+ <=> L-Histidinal + NADH + H+ (R03012, EC 1.1.1.23). Catalysed by histidinol dehydrogenase: ESA_01197.
10. L-Histidinal <=> L-Histidine. L-Histidinal + H2O + NAD+ <=> L-Histidine + NADH + H+ (R01163, EC 1.1.1.23). Catalysed by histidinol dehydrogenase: ESA_01197.

KDO2-lipid A biosynthesis, Raetz pathway, LpxL-LpxM type (module M00060, complete in this genome)
1. UDP-N-acetyl-alpha-D-glucosamine <=> UDP-3-O-(3-hydroxytetradecanoyl)-N-acetylglucosamine. (3R)-3-Hydroxytetradecanoyl-[acyl-carrier protein] + UDP-N-acetyl-alpha-D-glucosamine <=> Acyl-carrier protein + UDP-3-O-(3-hydroxytetradecanoyl)-N-acetylglucosamine (R04567, EC 2.3.1.129). Catalysed by UDP-N-acetylglucosamine acyltransferase: ESA_03160.
2. UDP-3-O-(3-hydroxytetradecanoyl)-N-acetylglucosamine <=> UDP-3-O-(3-hydroxytetradecanoyl)-D-glucosamine. UDP-3-O-(3-hydroxytetradecanoyl)-N-acetylglucosamine + H2O <=> UDP-3-O-(3-hydroxytetradecanoyl)-D-glucosamine + Acetate (R04587, EC 3.5.1.108). Catalysed by UDP-3-O-[3-hydroxymyristoyl] N-acetylglucosamine deacetylase: ESA_03242.
3. UDP-3-O-(3-hydroxytetradecanoyl)-D-glucosamine <=> UDP-2,3-bis(3-hydroxytetradecanoyl)glucosamine. UDP-3-O-(3-hydroxytetradecanoyl)-D-glucosamine + (3R)-3-Hydroxytetradecanoyl-[acyl-carrier protein] <=> UDP-2,3-bis(3-hydroxytetradecanoyl)glucosamine + Acyl-carrier protein (R04550, EC 2.3.1.191). Catalysed by UDP-3-O-[3-hydroxymyristoyl] glucosamine N-acyltransferase: ESA_03163.
4. UDP-2,3-bis(3-hydroxytetradecanoyl)glucosamine <=> Lipid X. UDP-2,3-bis(3-hydroxytetradecanoyl)glucosamine + H2O <=> UMP + Lipid X (R04549, EC 3.6.1.54). Catalysed by UDP-2,3-diacylglucosamine hydrolase: ESA_02762.
5. UDP-2,3-bis(3-hydroxytetradecanoyl)glucosamine + Lipid X <=> Lipid A disaccharide. UDP-2,3-bis(3-hydroxytetradecanoyl)glucosamine + Lipid X <=> UDP + Lipid A disaccharide (R04606, EC 2.4.1.182). Catalysed by lipid-A-disaccharide synthase: ESA_03159.
6. Lipid A disaccharide <=> 2,3,2'3'-Tetrakis(3-hydroxytetradecanoyl)-D-glucosaminyl-1,6-beta-D-glucosamine 1,4'-bisphosphate. ATP + Lipid A disaccharide <=> ADP + 2,3,2'3'-Tetrakis(3-hydroxytetradecanoyl)-D-glucosaminyl-1,6-beta-D-glucosamine 1,4'-bisphosphate (R04657, EC 2.7.1.130). Catalysed by tetraacyldisaccharide 4'-kinase: ESA_02429.
7. 2,3,2'3'-Tetrakis(3-hydroxytetradecanoyl)-D-glucosaminyl-1,6-beta-D-glucosamine 1,4'-bisphosphate <=> 3-Deoxy-D-manno-octulosonyl-lipid IV(A). 2,3,2'3'-Tetrakis(3-hydroxytetradecanoyl)-D-glucosaminyl-1,6-beta-D-glucosamine 1,4'-bisphosphate + CMP-3-deoxy-D-manno-octulosonate <=> 3-Deoxy-D-manno-octulosonyl-lipid IV(A) + CMP (R04658, EC 2.4.99.12). Catalysed by 3-deoxy-D-manno-octulosonic-acid transferase: ESA_04099.
8. 3-Deoxy-D-manno-octulosonyl-lipid IV(A) <=> KDO2-lipid IVA. 3-Deoxy-D-manno-octulosonyl-lipid IV(A) + CMP-3-deoxy-D-manno-octulosonate <=> KDO2-lipid IVA + CMP (R05074, EC 2.4.99.13). Catalysed by 3-deoxy-D-manno-octulosonic-acid transferase: ESA_04099.
9. KDO2-lipid IVA <=> Lauroyl-KDO2-lipid IV(A). Dodecanoyl-[acyl-carrier protein] + KDO2-lipid IVA <=> Lauroyl-KDO2-lipid IV(A) + Acyl-carrier protein (R05146, EC 2.3.1.241). Catalysed by Kdo2-lipid IVA lauroyltransferase/acyltransferase: ESA_02293.
10. Lauroyl-KDO2-lipid IV(A) <=> KDO2-lipid A. Tetradecanoyl-[acp] + Lauroyl-KDO2-lipid IV(A) <=> KDO2-lipid A + Acyl-carrier protein (R05075, EC 2.3.1.243). Catalysed by lauroyl-Kdo2-lipid IVA myristoyltransferase: ESA_01386.

Glycolysis (Embden-Meyerhof pathway), glucose => pyruvate (module M00001, complete in this genome)
1. alpha-D-Glucose <=> alpha-D-Glucose 6-phosphate. ATP + alpha-D-Glucose <=> ADP + alpha-D-Glucose 6-phosphate (R01786, EC 2.7.1.2). Catalysed by glucokinase: ESA_00852.
2. alpha-D-Glucose 6-phosphate <=> D-Fructose 6-phosphate. Reaction R13199 (ESA_00069), as in step 9 of module M00004.
3. D-Fructose 6-phosphate <=> D-Fructose 1,6-bisphosphate. ATP + D-Fructose 6-phosphate <=> ADP + D-Fructose 1,6-bisphosphate (R00756, EC 2.7.1.11). Catalysed by 6-phosphofructokinase 1: ESA_04127; 6-phosphofructokinase 2: ESA_02134.
4. D-Fructose 1,6-bisphosphate <=> Glycerone phosphate + D-Glyceraldehyde 3-phosphate (R01068, EC 4.1.2.13). Catalysed by fructose-bisphosphate aldolase, class II: ESA_00410; fructose-bisphosphate aldolase, class I: ESA_01135.
5. Glycerone phosphate <=> D-Glyceraldehyde 3-phosphate. D-Glyceraldehyde 3-phosphate <=> Glycerone phosphate (R01015, EC 5.3.1.1). Catalysed by triosephosphate isomerase (TIM): ESA_03885.
6. D-Glyceraldehyde 3-phosphate <=> 3-Phospho-D-glyceroyl phosphate. D-Glyceraldehyde 3-phosphate + Orthophosphate + NAD+ <=> 3-Phospho-D-glyceroyl phosphate + NADH + H+ (R01061, EC 1.2.1.12). Catalysed by glyceraldehyde 3-phosphate dehydrogenase (phosphorylating): ESA_02170, ESA_02983.
7. 3-Phospho-D-glyceroyl phosphate <=> 3-Phospho-D-glycerate. ATP + 3-Phospho-D-glycerate <=> ADP + 3-Phospho-D-glyceroyl phosphate (R01512, EC 2.7.2.3). Catalysed by phosphoglycerate kinase: ESA_00409.
8. 3-Phospho-D-glycerate <=> 2-Phospho-D-glycerate. 2-Phospho-D-glycerate <=> 3-Phospho-D-glycerate (R01518, EC 5.4.2.11, 5.4.2.12). Catalysed by 2,3-bisphosphoglycerate-dependent phosphoglycerate mutase: ESA_02590; 2,3-bisphosphoglycerate-independent phosphoglycerate mutase: ESA_04115; 2,3-bisphosphoglycerate-dependent phosphoglycerate mutase: ESA_03343.
9. 2-Phospho-D-glycerate <=> Phosphoenolpyruvate. 2-Phospho-D-glycerate <=> Phosphoenolpyruvate + H2O (R00658, EC 4.2.1.11). Catalysed by enolase 1/2/3: ESA_00523.
10. Phosphoenolpyruvate <=> Pyruvate. ATP + Pyruvate <=> ADP + Phosphoenolpyruvate (R00200, EC 2.7.1.40). Catalysed by pyruvate kinase: ESA_01387, ESA_02086.

Lysine biosynthesis, succinyl-DAP pathway, aspartate => lysine (module M00016, complete in this genome)
1. L-Aspartate <=> 4-Phospho-L-aspartate. ATP + L-Aspartate <=> ADP + 4-Phospho-L-aspartate (R00480, EC 2.7.2.4). Catalysed by aspartate kinase: ESA_00067; bifunctional aspartokinase / homoserine dehydrogenase 1: ESA_03335; bifunctional aspartokinase / homoserine dehydrogenase 2: ESA_03821.
2. 4-Phospho-L-aspartate <=> L-Aspartate 4-semialdehyde. L-Aspartate 4-semialdehyde + Orthophosphate + NADP+ <=> 4-Phospho-L-aspartate + NADPH + H+ (R02291, EC 1.2.1.11). Catalysed by aspartate-semialdehyde dehydrogenase: ESA_04308.
3. L-Aspartate 4-semialdehyde <=> (2S,4S)-4-Hydroxy-2,3,4,5-tetrahydrodipicolinate. L-Aspartate 4-semialdehyde + Pyruvate <=> (2S,4S)-4-Hydroxy-2,3,4,5-tetrahydrodipicolinate + H2O (R10147, EC 4.3.3.7). Catalysed by 4-hydroxy-tetrahydrodipicolinate synthase: ESA_00771, ESA_pESA3p05488.
4. (2S,4S)-4-Hydroxy-2,3,4,5-tetrahydrodipicolinate <=> 2,3,4,5-Tetrahydrodipicolinate. 2,3,4,5-Tetrahydrodipicolinate + NAD+ + H2O <=> (2S,4S)-4-Hydroxy-2,3,4,5-tetrahydrodipicolinate + NADH + H+ (R04198, EC 1.17.1.8). Catalysed by 4-hydroxy-tetrahydrodipicolinate reductase: ESA_03300. Alternatively: 2,3,4,5-Tetrahydrodipicolinate + NADP+ + H2O <=> (2S,4S)-4-Hydroxy-2,3,4,5-tetrahydrodipicolinate + NADPH + H+ (R04199, EC 1.17.1.8). Catalysed by 4-hydroxy-tetrahydrodipicolinate reductase: ESA_03300.
5. 2,3,4,5-Tetrahydrodipicolinate <=> N-Succinyl-2-L-amino-6-oxoheptanedioate. Succinyl-CoA + 2,3,4,5-Tetrahydrodipicolinate + H2O <=> CoA + N-Succinyl-2-L-amino-6-oxoheptanedioate (R04365, EC 2.3.1.117). Catalysed by 2,3,4,5-tetrahydropyridine-2,6-dicarboxylate N-succinyltransferase: ESA_03177.
6. N-Succinyl-2-L-amino-6-oxoheptanedioate <=> N-Succinyl-LL-2,6-diaminoheptanedioate. N-Succinyl-LL-2,6-diaminoheptanedioate + 2-Oxoglutarate <=> N-Succinyl-2-L-amino-6-oxoheptanedioate + L-Glutamate (R04475, EC 2.6.1.17). Catalysed by acetylornithine/N-succinyldiaminopimelate aminotransferase: ESA_04374.
7. N-Succinyl-LL-2,6-diaminoheptanedioate <=> LL-2,6-Diaminoheptanedioate. N-Succinyl-LL-2,6-diaminoheptanedioate + H2O <=> Succinate + LL-2,6-Diaminoheptanedioate (R02734, EC 3.5.1.18). Catalysed by succinyl-diaminopimelate desuccinylase: ESA_00778.
8. LL-2,6-Diaminoheptanedioate <=> meso-2,6-Diaminoheptanedioate (R02735, EC 5.1.1.7). Catalysed by diaminopimelate epimerase: ESA_03749.
9. meso-2,6-Diaminoheptanedioate <=> L-Lysine. meso-2,6-Diaminoheptanedioate <=> L-Lysine + CO2 (R00451, EC 4.1.1.20). Catalysed by diaminopimelate decarboxylase: ESA_00463.

Methionine biosynthesis, aspartate => homoserine => methionine (module M00017, complete in this genome)
1. L-Aspartate <=> 4-Phospho-L-aspartate. Reaction R00480 (ESA_00067, ESA_03335, ESA_03821), as in step 1 of module M00016.
2. 4-Phospho-L-aspartate <=> L-Aspartate 4-semialdehyde. Reaction R02291 (ESA_04308), as in step 2 of module M00016.
3. L-Aspartate 4-semialdehyde <=> L-Homoserine. L-Homoserine + NAD+ <=> L-Aspartate 4-semialdehyde + NADH + H+ (R01773, EC 1.1.1.3). Catalysed by bifunctional aspartokinase / homoserine dehydrogenase 1: ESA_03335; bifunctional aspartokinase / homoserine dehydrogenase 2: ESA_03821. Alternatively: L-Homoserine + NADP+ <=> L-Aspartate 4-semialdehyde + NADPH + H+ (R01775, EC 1.1.1.3). Catalysed by bifunctional aspartokinase / homoserine dehydrogenase 1: ESA_03335; bifunctional aspartokinase / homoserine dehydrogenase 2: ESA_03821.
4. L-Homoserine <=> O-Succinyl-L-homoserine. Succinyl-CoA + L-Homoserine <=> CoA + O-Succinyl-L-homoserine (R01777, EC 2.3.1.46). Catalysed by homoserine O-succinyltransferase/O-acetyltransferase: ESA_00052.
5. O-Succinyl-L-homoserine <=> L-Cystathionine. O-Succinyl-L-homoserine + L-Cysteine <=> L-Cystathionine + Succinate (R03260, EC 2.5.1.48). Catalysed by cystathionine gamma-synthase: ESA_03822.
6. From the product of step 3: L-Homoserine <=> O-Phospho-L-homoserine. ATP + L-Homoserine <=> ADP + O-Phospho-L-homoserine (R01771, EC 2.7.1.39). Catalysed by homoserine kinase: ESA_03334.
7. O-Phospho-L-homoserine <=> L-Cystathionine. Reaction R13363. No gene is listed for this step.
8. L-Cystathionine <=> L-Homocysteine. L-Cystathionine + H2O <=> L-Homocysteine + Ammonia + Pyruvate (R01286, EC 4.4.1.13). Catalysed by cysteine-S-conjugate beta-lyase: ESA_01364, ESA_01979.
9. L-Homocysteine <=> L-Methionine. 5-Methyltetrahydrofolate + L-Homocysteine <=> Tetrahydrofolate + L-Methionine (R00946, EC 2.1.1.13). Catalysed by 5-methyltetrahydrofolate--homocysteine methyltransferase: ESA_00058. Alternatively: 5-Methyltetrahydropteroyltri-L-glutamate + L-Homocysteine <=> Tetrahydropteroyltri-L-glutamate + L-Methionine (R04405, EC 2.1.1.14). Catalysed by 5-methyltetrahydropteroyltriglutamate--homocysteine methyltransferase: ESA_03731.

Pimeloyl-ACP biosynthesis, BioC-BioH pathway, malonyl-ACP => pimeloyl-ACP (module M00572, complete in this genome)
1. Malonyl-[acyl-carrier protein] <=> Malonyl-[acp] methyl ester. S-Adenosyl-L-methionine + Malonyl-[acyl-carrier protein] <=> S-Adenosyl-L-homocysteine + Malonyl-[acp] methyl ester (R09543, EC 2.1.1.197). Catalysed by malonyl-CoA O-methyltransferase: ESA_02570.
2. Malonyl-[acp] methyl ester <=> 3-Ketoglutaryl-[acp] methyl ester. Malonyl-[acp] methyl ester + Malonyl-[acyl-carrier protein] <=> 3-Ketoglutaryl-[acp] methyl ester + CO2 + Acyl-carrier protein (R10115, EC 2.3.1.179, 2.3.1.41). Catalysed by 3-oxoacyl-[acyl-carrier-protein] synthase I: ESA_00893; 3-oxoacyl-[acyl-carrier-protein] synthase II: ESA_02249.
3. 3-Ketoglutaryl-[acp] methyl ester <=> 3-Hydroxyglutaryl-[acp] methyl ester. 3-Ketoglutaryl-[acp] methyl ester + NADPH + H+ <=> 3-Hydroxyglutaryl-[acp] methyl ester + NADP+ (R10116, EC 1.1.1.100). Catalysed by 3-oxoacyl-[acyl-carrier protein] reductase: ESA_01294, ESA_01295, ESA_02252.
4. 3-Hydroxyglutaryl-[acp] methyl ester <=> Enoylglutaryl-[acp] methyl ester. 3-Hydroxyglutaryl-[acp] methyl ester <=> Enoylglutaryl-[acp] methyl ester + H2O (R10117, EC 4.2.1.59). Catalysed by 3-hydroxyacyl-[acyl-carrier-protein] dehydratase: ESA_03161.
5. Enoylglutaryl-[acp] methyl ester <=> Glutaryl-[acp] methyl ester. Enoylglutaryl-[acp] methyl ester + NADPH + H+ <=> Glutaryl-[acp] methyl ester + NADP+ (R10118, EC 1.3.1.10). Catalysed by enoyl-[acyl-carrier protein] reductase I: ESA_01591.
6. Glutaryl-[acp] methyl ester <=> 3-Ketopimeloyl-[acp] methyl ester. Glutaryl-[acp] methyl ester + Malonyl-[acyl-carrier protein] <=> 3-Ketopimeloyl-[acp] methyl ester + CO2 + Acyl-carrier protein (R10119, EC 2.3.1.179, 2.3.1.41). Catalysed by 3-oxoacyl-[acyl-carrier-protein] synthase I: ESA_00893; 3-oxoacyl-[acyl-carrier-protein] synthase II: ESA_02249.
7. 3-Ketopimeloyl-[acp] methyl ester <=> 3-Hydroxypimeloyl-[acp] methyl ester. 3-Ketopimeloyl-[acp] methyl ester + NADPH + H+ <=> 3-Hydroxypimeloyl-[acp] methyl ester + NADP+ (R10120, EC 1.1.1.100). Catalysed by 3-oxoacyl-[acyl-carrier protein] reductase: ESA_01294, ESA_01295, ESA_02252.
8. 3-Hydroxypimeloyl-[acp] methyl ester <=> Enoylpimeloyl-[acp] methyl ester. 3-Hydroxypimeloyl-[acp] methyl ester <=> Enoylpimeloyl-[acp] methyl ester + H2O (R10121, EC 4.2.1.59). Catalysed by 3-hydroxyacyl-[acyl-carrier-protein] dehydratase: ESA_03161.
9. Enoylpimeloyl-[acp] methyl ester <=> Pimeloyl-[acyl-carrier protein] methyl ester. Enoylpimeloyl-[acp] methyl ester + NADPH + H+ <=> Pimeloyl-[acyl-carrier protein] methyl ester + NADP+ (R10122, EC 1.3.1.10). Catalysed by enoyl-[acyl-carrier protein] reductase I: ESA_01591.
10. Pimeloyl-[acyl-carrier protein] methyl ester <=> Pimeloyl-[acyl-carrier protein]. Pimeloyl-[acyl-carrier protein] methyl ester + H2O <=> Pimeloyl-[acyl-carrier protein] + Methanol (R09725, EC 3.1.1.85). Catalysed by pimeloyl-[acyl-carrier protein] methyl ester esterase: ESA_04326.

Riboflavin biosynthesis, plants and bacteria, GTP => riboflavin/FMN/FAD (module M00125, complete in this genome)
1. GTP <=> 2,5-Diamino-6-(5-phospho-D-ribosylamino)pyrimidin-4(3H)-one. GTP + 4 H2O <=> Formate + 2,5-Diamino-6-(5-phospho-D-ribosylamino)pyrimidin-4(3H)-one + 2 Orthophosphate (R00425, EC 3.5.4.25). Catalysed by GTP cyclohydrolase II: ESA_01575.
2. 2,5-Diamino-6-(5-phospho-D-ribosylamino)pyrimidin-4(3H)-one <=> 5-Amino-6-(5'-phosphoribosylamino)uracil. 2,5-Diamino-6-(5-phospho-D-ribosylamino)pyrimidin-4(3H)-one + H2O <=> 5-Amino-6-(5'-phosphoribosylamino)uracil + Ammonia (R03459, EC 3.5.4.26). Catalysed by diaminohydroxyphosphoribosylaminopyrimidine deaminase / 5-amino-6-(5-phosphoribosylamino)uracil reductase: ESA_02888.
3. 5-Amino-6-(5'-phosphoribosylamino)uracil <=> 5-Amino-6-(5'-phospho-D-ribitylamino)uracil. 5-Amino-6-(5'-phospho-D-ribitylamino)uracil + NADP+ <=> 5-Amino-6-(5'-phosphoribosylamino)uracil + NADPH + H+ (R03458, EC 1.1.1.193). Catalysed by diaminohydroxyphosphoribosylaminopyrimidine deaminase / 5-amino-6-(5-phosphoribosylamino)uracil reductase: ESA_02888.
4. 5-Amino-6-(5'-phospho-D-ribitylamino)uracil <=> 5-Amino-6-(1-D-ribitylamino)uracil. 5-Amino-6-(5'-phospho-D-ribitylamino)uracil + H2O <=> 5-Amino-6-(1-D-ribitylamino)uracil + Orthophosphate (R07280, EC 3.1.3.104). Catalysed by FMN hydrolase / 5-amino-6-(5-phospho-D-ribitylamino)uracil phosphatase: ESA_02495; FMN hydrolase / 5-amino-6-(5-phospho-D-ribitylamino)uracil phosphatase: ESA_03746.
5. New starting compound: D-Ribulose 5-phosphate <=> L-3,4-Dihydroxybutan-2-one 4-phosphate. D-Ribulose 5-phosphate <=> L-3,4-Dihydroxybutan-2-one 4-phosphate + Formate (R07281, EC 4.1.99.12). Catalysed by 3,4-dihydroxy 2-butanone 4-phosphate synthase: ESA_00368.
6. 5-Amino-6-(1-D-ribitylamino)uracil + L-3,4-Dihydroxybutan-2-one 4-phosphate <=> 6,7-Dimethyl-8-(D-ribityl)lumazine. 5-Amino-6-(1-D-ribitylamino)uracil + L-3,4-Dihydroxybutan-2-one 4-phosphate <=> 6,7-Dimethyl-8-(D-ribityl)lumazine + 2 H2O + Orthophosphate (R04457, EC 2.5.1.78). Catalysed by 6,7-dimethyl-8-ribityllumazine synthase: ESA_02887.
7. 6,7-Dimethyl-8-(D-ribityl)lumazine <=> Riboflavin. 2 6,7-Dimethyl-8-(D-ribityl)lumazine <=> Riboflavin + 5-Amino-6-(1-D-ribitylamino)uracil (R00066, EC 2.5.1.9). Catalysed by riboflavin synthase: ESA_02026.
8. Riboflavin <=> FMN. ATP + Riboflavin <=> ADP + FMN (R00549, EC 2.7.1.26). Catalysed by riboflavin kinase / FMN adenylyltransferase: ESA_03313.
